One subsystem of Path2Models BMID000000142284, a genome-scale metabolic model of Streptomyces cattleya (strain ATCC 35852 / DSM 46488 / JCM 4925 / NBRC 14057 / NRRL 8057): 4 reactions and 23 genes.
The model assigns no subsystems; reactions are grouped by the KEGG pathway of their KEGG reaction, so a group may be only a fragment of its pathway. Arrows are two-way because the pipeline did not curate directions.

reaction | equation | compartment | EC | gene rule | PMID
(3S)-3-hydroxyacyl-CoA hydro-lyase | H2O + 2,3-didehydroadipoyl-CoA <=> 3-hydroxyadipyl-CoA | intracellular | 4.2.1.17 | SCATT_07560 or SCATT_49140 or SCATT_54490 or SCATT_56180 or SCATT_56240 or SCATT_p09830 or SCATT_50990 | -
(S)-3-hydroxyacyl-CoA:NAD+ oxidoreductase | H(+) + NADH(2-) + 3-oxoadipyl-CoA(5-) <=> 3-hydroxyadipyl-CoA + NAD(+) | intracellular | 1.1.1.157, 1.1.1.35 | SCATT_30530 or SCATT_41900 or SCATT_48550 or SCATT_52050 or SCATT_p03940 or SCATT_p14340 or SCATT_50990 or MetaCyc_GJCM_6181_MONOMER or MetaCyc_GJCM_6624_MONOMER or MetaCyc_GJCM_7199_MONOMER or MetaCyc_GJCM_3084_MONOMER or MetaCyc_GJCM_4238_MONOMER or MetaCyc_GJCM_4899_MONOMER or MetaCyc_GJCM_5254_MONOMER | -
cyclohexanol:NAD+ oxidoreductase | H(+) + NADH(2-) + cyclohexanone <=> cyclohexanol + NAD(+) | intracellular | 1.1.1.1, 1.1.1.163, 1.1.1.243, 1.1.1.245, 1.1.1.90 | SCATT_p02560 or SCATT_p16700 | -
6-oxohexanoate:NADP oxidoreductase | H2O + NADP(+) + 6-oxohexanoate <=> 2 H(+) + adipate(2-) + NADPH | intracellular | 1.2.1.4, 1.2.1.63 | SCATT_10640 | -

Genes: SCATT_07560, SCATT_49140, SCATT_54490, SCATT_56180, SCATT_56240, SCATT_p09830, SCATT_50990, SCATT_30530, SCATT_41900, SCATT_48550, SCATT_52050, SCATT_p03940, SCATT_p14340, MetaCyc_GJCM_6181_MONOMER, MetaCyc_GJCM_6624_MONOMER, MetaCyc_GJCM_7199_MONOMER, MetaCyc_GJCM_3084_MONOMER, MetaCyc_GJCM_4238_MONOMER, MetaCyc_GJCM_4899_MONOMER, MetaCyc_GJCM_5254_MONOMER, SCATT_10640, SCATT_p02560, SCATT_p16700

Subsystem: Caprolactam degradation